One subsystem of 2576376.3 (emmamglass/PATHGENN), a genome-scale metabolic model of Streptococcus sp. 1643: 64 reactions and 48 genes.
The model file names no subsystems; reactions are grouped by the subsystem or pathway that their identifiers have in BiGG, VMH, KEGG or MetaCyc, so a group may be only a fragment of its pathway.
Identifiers like bvo:Pan97_50750 are KEGG genes, often of other species, which seem to stand in for this genome's matching genes.

1. CARBPSYN-RXN, EC 6.3.5.5
   L-Glutamine + H2O + 2 ATP + H2CO3 → Carbamoylphosphate + 2 ADP + Phosphate + L-Glutamate + 2 H+  (cytosol)
   Genes: bvo:Pan97_50750 or sor:SOR_1286 or haxi:HAALTHF_04080n or sor:SOR_1285

2. ASPCARBTRANS-RXN, EC 2.1.3.2
   L-Aspartate + Carbamoylphosphate → Phosphate + H+ + N-Carbamoyl-L-aspartate  (cytosol)
   Genes: sor:SOR_1287

3. Dihydroorotase, EC 3.5.2.3
   N-Carbamoyl-L-aspartate + H+ ⇌ S-Dihydroorotate + H2O  (cytosol)
   Genes: strn:SNAG_0991

4. Dihydroorotate Dehydrogenase (Ambiguous), EC 1.3.3.1, 1.3.98.1
   O2 + S-Dihydroorotate → Orotate + H2O2  (cytosol)
   Genes: stv:V470_03580

5. OPRT, EC 2.4.2.10
   Orotidylic acid + PPi + H+ ⇌ PRPP + Orotate  (cytosol)
   Genes: stv:V470_06860

6. UMP diphosphorylase, EC 2.4.2.9
   Uracil + PRPP → PPi + H+ + UMP  (cytosol)
   Genes: sor:SOR_1288 or snd:MYY_0780

7. Ump Kinase, EC 2.7.4.14, 2.7.4.22, 2.7.4.4
   ATP + H+ + UMP ⇌ ADP + UDP  (cytosol)
   Genes: snv:SPNINV200_08630 or stv:V470_02760

8. ITP:uridine 5'-phosphotransferase, EC 2.7.1.48
   ITP + Uridine ⇌ IDP + H+ + UMP  (cytosol)
   Genes: strn:SNAG_1711 or stv:V470_03930

9. ITP:cytidine 5'-phosphotransferase, EC 2.7.1.48
   ITP + Cytidine ⇌ CMP + H+ + IDP  (cytosol)
   Genes: strn:SNAG_1711 or stv:V470_03930

10. dUTP:uridine 5'-phosphotransferase, EC 2.7.1.48
   Uridine + dUTP ⇌ H+ + UMP + dUDP  (cytosol)
   Genes: strn:SNAG_1711 or stv:V470_03930

11. dGTP:uridine 5'-phosphotransferase, EC 2.7.1.48
   dGTP + Uridine ⇌ H+ + UMP + dGDP  (cytosol)
   Genes: strn:SNAG_1711 or stv:V470_03930

12. GTP:uridine 5'-phosphotransferase, EC 2.7.1.48
   GTP + Uridine ⇌ GDP + H+ + UMP  (cytosol)
   Genes: strn:SNAG_1711 or stv:V470_03930

13. UTP:uridine 5'-phosphotransferase, EC 2.7.1.48
   UTP + Uridine ⇌ UDP + H+ + UMP  (cytosol)
   Genes: strn:SNAG_1711 or stv:V470_03930

14. dCTP:uridine 5'-phosphotransferase, EC 2.7.1.48
   Uridine + dCTP ⇌ H+ + UMP + dCDP  (cytosol)
   Genes: strn:SNAG_1711 or stv:V470_03930

15. dTTP:uridine 5'-phosphotransferase, EC 2.7.1.48
   Uridine + TTP ⇌ H+ + UMP + dTDP  (cytosol)
   Genes: strn:SNAG_1711 or stv:V470_03930

16. ATP:uridine 5'-phosphotransferase, EC 2.7.1.48
   ATP + Uridine ⇌ ADP + H+ + UMP  (cytosol)
   Genes: strn:SNAG_1711 or stv:V470_03930

17. dATP:uridine 5'-phosphotransferase, EC 2.7.1.48
   dATP + Uridine ⇌ H+ + UMP + dADP  (cytosol)
   Genes: strn:SNAG_1711 or stv:V470_03930

18. Rxnqt-4150, EC 3.1.3.5
   H2O + UMP → Phosphate + Uridine  (cytosol)
   Genes: stv:V470_09500

19. Cytidine Deaminase, EC 3.5.4.5
   Cytidine + H2O + H+ ⇌ Uridine + NH3  (cytosol)
   Genes: stv:V470_03740 or sans:DK43_08140 or sagp:V193_04415

20. Uridine:Phosphate Alpha-D-Ribosyltransferase, EC 2.4.2.2, 2.4.2.3
   Phosphate + Uridine ⇌ Ribose 1-phosphate + Uracil  (cytosol)
   Genes: stv:V470_03730 or psyt:DSAG12_03462

21. deoxyuridine:orthophosphate 2-deoxy-D-ribosyltransferase, EC 2.4.2.1, 2.4.2.23, 2.4.2.3
   Phosphate + Deoxyuridine ⇌ Uracil + deoxyribose-1-phosphate  (cytosol)
   Genes: stv:V470_03730 or psyt:DSAG12_03462 or sor:SOR_1184 or ssa:SSA_2046 or strn:SNAG_1187

22. Thymidine:Phosphate Deoxy-Alpha-D-Ribosyltransferase, EC 2.4.2.2, 2.4.2.4
   Phosphate + Thymidine ⇌ deoxyribose-1-phosphate + Thymine  (cytosol)
   Genes: stv:V470_03730

23. Cytidine:orthophosphate alpha-D-ribosyltransferase, EC 2.4.2.2
   Cytosine + Ribose 1-phosphate → Phosphate + Cytidine  (cytosol)
   Genes: stv:V470_03730

24. dCTP:cytidine 5'-phosphotransferase, EC 2.7.1.48
   dCTP + Cytidine ⇌ CMP + H+ + dCDP  (cytosol)
   Genes: strn:SNAG_1711 or stv:V470_03930

25. 2'-Deoxycytidine diphosphate:oxidized-thioredoxin 2'-oxidoreductase, EC 1.17.4.1
   CDP + trdrd ⇌ dCDP + H2O + trdox  (cytosol)
   Genes: strn:SNAG_1083 or sor:SOR_1080 or abi:Aboo_1160 or jpo:G7058_09485 or rmr:Rmar_0431

26. Dcdp Phosphotransferase, EC 2.7.4.6
   ATP + dCDP ⇌ ADP + dCTP  (cytosol)
   Genes: sor:SOR_1711

27. Cytidylate Kinase, EC 2.7.4.14, 2.7.4.25
   ATP + H+ + dCMP ⇌ ADP + dCDP  (cytosol)
   Genes: stv:V470_02760

28. Thioredoxin Reductase (Nadph), EC 1.6.4.5, 1.8.1.9
   trdox + NADPH + H+ ⇌ trdrd + NADP  (cytosol)
   Genes: msal:DSM43276_02439 or bprc:D521_1445 or pasa:BAOM_2122 or elt:FGE20_09960 or sor:SOR_1321

29. 2'-Deoxyuridine 5'-diphosphate:oxidized-thioredoxin, EC 1.17.4.1
   UDP + trdrd ⇌ dUDP + H2O + trdox  (cytosol)
   Genes: strn:SNAG_1083 or sor:SOR_1080 or abi:Aboo_1160 or jpo:G7058_09485 or rmr:Rmar_0431

30. dUTP:cytidine 5'-phosphotransferase, EC 2.7.1.48
   dUTP + Cytidine ⇌ CMP + H+ + dUDP  (cytosol)
   Genes: strn:SNAG_1711 or stv:V470_03930

31. Dudp Phosphotransferase, EC 2.7.4.6
   ATP + dUDP ⇌ ADP + dUTP  (cytosol)
   Genes: sor:SOR_1711

32. Dutp Pyrophosphatase, EC 3.6.1.19, 3.6.1.23
   dUTP + H2O → dUMP + PPi + 2 H+  (cytosol)
   Genes: stv:V470_01540 or ntr:B0W44_04475 or strn:SNAG_0079

33. ATP:deoxyuridine 5'-phosphotransferase, EC 2.7.1.21
   Deoxyuridine + ATP ⇌ ADP + H+ + dUMP  (cytosol)
   Genes: strn:SNAG_1059

34. Dcmp Aminohydrolase, EC 3.5.4.12
   dCMP + H2O + H+ ⇌ NH3 + dUMP  (cytosol)
   Genes: stv:V470_06710

35. ATP:dUMP phosphotransferase, EC 2.7.4.4, 2.7.4.9
   ATP + H+ + dUMP ⇌ ADP + dUDP  (cytosol)
   Genes: stv:V470_05765 or euz:DVS28_a4362

36. 5'-Nucleotidase (Dump), EC 3.1.3.5
   H2O + dUMP → Phosphate + Deoxyuridine  (cytosol)
   Genes: stv:V470_09500

37. Deoxycytidine aminohydrolase, EC 3.5.4.14, 3.5.4.5
   Deoxycytidine + H2O + H+ ⇌ NH3 + Deoxyuridine  (cytosol)
   Genes: stv:V470_03740 or sans:DK43_08140 or sagp:V193_04415

38. 5,10-Methylenetetrahydrofolate:dUMP C-methyltransferase, EC 2.1.1.45
   5-10-Methylenetetrahydrofolate + dUMP → dTMP + Dihydrofolate  (cytosol)
   Genes: sgw:D7D53_05555

39. ATP:thymidine 5'-phosphotransferase, EC 2.7.1.21
   Thymidine + ATP ⇌ dTMP + ADP + H+  (cytosol)
   Genes: strn:SNAG_1059

40. Thymidylate Kinase, EC 2.7.4.12, 2.7.4.13, 2.7.4.9
   ATP + H+ + dTMP ⇌ ADP + dTDP  (cytosol)
   Genes: stv:V470_05765 or euz:DVS28_a4362

41. dTTP:cytidine 5'-phosphotransferase, EC 2.7.1.48
   TTP + Cytidine ⇌ dTDP + CMP + H+  (cytosol)
   Genes: strn:SNAG_1711 or stv:V470_03930

42. Dtdp Phosphotransferase, EC 2.7.4.6
   ATP + dTDP ⇌ ADP + TTP  (cytosol)
   Genes: sor:SOR_1711

43. 5'-nucleotidase (dTMP), EC 3.1.3.35, 3.1.3.5
   H2O + dTMP → Phosphate + Thymidine  (cytosol)
   Genes: stv:V470_09500

44. UTP:cytidine 5'-phosphotransferase, EC 2.7.1.48
   UTP + Cytidine ⇌ UDP + CMP + H+  (cytosol)
   Genes: strn:SNAG_1711 or stv:V470_03930

45. dGTP:cytidine 5'-phosphotransferase, EC 2.7.1.48
   dGTP + Cytidine ⇌ CMP + H+ + dGDP  (cytosol)
   Genes: strn:SNAG_1711 or stv:V470_03930

46. ATP:cytidine 5'-phosphotransferase, EC 2.7.1.-, 2.7.1.213, 2.7.1.48
   ATP + Cytidine ⇌ ADP + CMP + H+  (cytosol)
   Genes: strn:SNAG_1711 or stv:V470_03930

47. GTP:cytidine 5'-phosphotransferase, EC 2.7.1.-, 2.7.1.48
   GTP + Cytidine ⇌ GDP + CMP + H+  (cytosol)
   Genes: strn:SNAG_1711 or stv:V470_03930

48. dATP:cytidine 5'-phosphotransferase, EC 2.7.1.48
   dATP + Cytidine ⇌ CMP + H+ + dADP  (cytosol)
   Genes: strn:SNAG_1711 or stv:V470_03930

49. (S)-Dihydroorotate:Nad+ Oxidoreductase, EC 1.3.1.14, 1.3.3.2
   NAD + S-Dihydroorotate ⇌ NADH + H+ + Orotate  (cytosol)
   Genes: pmx:PERMA_0405 or sor:SOR_1205

50. ATP:UDP phosphotransferase, EC 2.7.4.6
   ATP + UDP ⇌ ADP + UTP  (cytosol)
   Genes: sor:SOR_1711

51. CTP synthase, EC 6.3.4.2
   H2O + ATP + L-Glutamine + UTP → ADP + Phosphate + L-Glutamate + CTP + 2 H+  (cytosol)
   Genes: stv:V470_01825

52. ATP:CDP phosphotransferase, EC 2.7.4.6
   ATP + CDP ⇌ ADP + CTP  (cytosol)
   Genes: sor:SOR_1711

53. Utp:Ammonia Ligase (Adp-Forming), EC 6.3.4.2
   ATP + NH3 + UTP → ADP + Phosphate + CTP + 2 H+  (cytosol)
   Genes: stv:V470_01825

54. Atp:2'-Deoxy-5-Hydroxymethylcytidine-5'-Diphosphate Phosphotransferase, EC 2.7.4.6
   2'-Deoxy-5-hydroxymethylcytidine-5'-diphosphate + ATP ⇌ 2'-Deoxy-5-hydroxymethylcytidine-5'-triphosphate + ADP  (cytosol)
   Genes: sor:SOR_1711

55. 3-Hydroxypropionate:Nadp+ Oxidoreductase, EC 1.1.1.-, 1.1.1.298
   Hydracrylic acid + NADP ⇌ 3-Oxopropanoate + NADPH + H+  (cytosol)
   Genes: sgw:D7D53_06840

56. ODCase, EC 4.1.1.23
   H+ + Orotidylic acid → CO2 + UMP  (cytosol)
   Genes: stv:V470_06865

57. 5'-Nucleotidase (Dcmp), EC 3.1.3.-, 3.1.3.5
   H2O + dCMP → Phosphate + Deoxycytidine  (cytosol)
   Genes: stv:V470_09500

58. 2',3'-Cyclic UMP 3'-nucleotidohydrolase, EC 3.1.4.16
   2',3'-Cyclic UMP + H2O ⇌ 3'-UMP + H+  (cytosol)
   Genes: stv:V470_09500

59. 3'-nucleotidase (3'-UMP), EC 3.1.3.6
   H2O + 3'-UMP → Phosphate + Uridine  (cytosol)
   Genes: stv:V470_09500

60. Cytidine-5'-Monophosphate Phosphohydrolase, EC 3.1.3.5, 3.1.3.91
   H2O + CMP → Phosphate + Cytidine  (cytosol)
   Genes: stv:V470_09500

61. 2',3'-Cyclic CMP 3'-nucleotidohydrolase, EC 3.1.4.16
   2',3'-Cyclic CMP + H2O ⇌ 3'-CMP + H+  (cytosol)
   Genes: stv:V470_09500

62. 3'-nucleotidase (3'-cMP), EC 3.1.3.6
   H2O + 3'-CMP → Phosphate + Cytidine  (cytosol)
   Genes: stv:V470_09500

63. Cytidylate Kinase, EC 2.7.4.14, 2.7.4.25
   ATP + CMP + H+ ⇌ ADP + CDP  (cytosol)
   Genes: stv:V470_02760

64. P1,P4-Bis(5'-Uridyl)-Tetraphosphate Uridylohydrolase, EC 3.6.1.17
   UppppU + H2O → UTP + H+ + UMP  (cytosol)
   Genes: ttn:TTX_1445

Subsystem: Pyrimidine metabolism